Nucleotide interconversion in Listeria monocytogenes
Subsystem of Listeria_monocytogenes_FSL_R2_561 (opencobra/cobratoolbox), a genome-scale metabolic model of Listeria monocytogenes. It holds 61 reactions and 26 genes.

1. Adenylate Kinase, EC 2.7.4.3
   AMP + ATP <-> 2 ADP  (cytosol)
   Genes: 393126.8.peg.2706

2. adenylate kinase (Inorganic triphosphate), EC 2.7.4.3
   AMP + triphosphate(5-) <-> ADP + Diphosphate  (cytosol)
   Genes: 393126.8.peg.2706

3. Adentylate Kinase (GTP), EC 2.7.4.10, 2.7.4.4
   AMP + GTP <-> ADP + GDP  (cytosol)
   Genes: 393126.8.peg.2706

4. Adenylate Cyclase, EC 4.6.1.1
   ATP -> 3,5-cyclic AMP(1-) + Diphosphate  (cytosol)
   Genes: 393126.8.peg.992

5. ADPribose Diphosphatase, EC 3.6.1.13
   ADPribose + H2O -> AMP + 2 H+ + alpha-D-Ribose 5-phosphate  (cytosol)
   Genes: 393126.8.peg.500 or 393126.8.peg.2051

6. Adenylosuccinate Synthase, EC 6.3.4.4
   L-aspartate(1-) + GTP + IMP -> N6-(1,2-Dicarboxyethyl)-AMP + GDP + 2 H+ + phosphate  (cytosol)
   Genes: 393126.8.peg.57

7. 3, 5-Bisphosphate Nucleotidase, EC 3.1.3.7, 3.1.3.97
   H2O + adenosine 3,5-bismonophosphate(4-) -> AMP + phosphate  (cytosol)

8. ATPcytidine 5-Phosphotransferase, EC 2.7.1.213, 2.7.1.48
   ATP + Cytidine -> ADP + CMP + H+  (cytosol)
   Genes: 393126.8.peg.1577

9. cytidine kinase (GTP), EC 2.7.1.213, 2.7.1.48
   Cytidine + GTP -> CMP + GDP + H+  (cytosol)
   Genes: 393126.8.peg.1577

10. Cytidylate Kinase (CMP), EC 2.7.4.14, 2.7.4.25
   ATP + CMP <-> ADP + CDP  (cytosol)
   Genes: 393126.8.peg.2025

11. adenylate kinase (CTP)
   AMP + CTP <-> ADP + CDP  (cytosol)
   Genes: 393126.8.peg.2706

12. Nucleoside-Diphosphate Kinase (ATP:CDP), EC 2.7.4.6
   ATP + CDP <-> ADP + CTP  (cytosol)
   Genes: 393126.8.peg.2014

13. ribonucleoside-triphosphate reductase (CTP), EC 1.17.4.2
   CTP + Reduced thioredoxin -> dCTP + H2O + Oxidized thioredoxin  (cytosol)
   Genes: 393126.8.peg.283

14. adenylate kinase (dCTP)
   AMP + dCTP <-> ADP + dCDP  (cytosol)
   Genes: 393126.8.peg.2706

15. Cytidylate Kinase (dCMP), EC 2.7.4.13, 2.7.4.14, 2.7.4.25
   ATP + dCMP <-> ADP + dCDP  (cytosol)
   Genes: 393126.8.peg.2025

16. Nucleoside-Diphosphate Kinase (ATP:dCDP), EC 2.7.4.6
   ATP + dCDP <-> ADP + dCTP  (cytosol)
   Genes: 393126.8.peg.2014

17. Ribonucleoside-Diphosphate Reductase (CDP), EC 1.17.4.1
   CDP + Reduced thioredoxin -> dCDP + H2O + Oxidized thioredoxin  (cytosol)
   Genes: 393126.8.peg.2242 or 393126.8.peg.2243

18. Deoxyuridine Kinase (ATP:Deoxyuridine), EC 2.7.1.145, 2.7.1.21
   ATP + Deoxyuridine -> ADP + dUMP + H+  (cytosol)
   Genes: 393126.8.peg.2636

19. Thymidylate Synthase, EC 2.1.1.45
   dUMP + 5,10-Methylenetetrahydrofolate -> 7,8-Dihydrofolate + dTMP  (cytosol)
   Genes: 393126.8.peg.1960

20. DTMP Kinase, EC 2.7.4.12, 2.7.4.13, 2.7.4.9
   ATP + dTMP -> ADP + dTDP  (cytosol)
   Genes: 393126.8.peg.2800

21. adenylate kinase (dTTP)
   AMP + dTTP <-> ADP + dTDP  (cytosol)
   Genes: 393126.8.peg.2706

22. Nucleoside-Diphosphate Kinase (ATP:dTDP), EC 2.7.4.6
   ATP + dTDP <-> ADP + dTTP  (cytosol)
   Genes: 393126.8.peg.2014

23. ATP:dUMP Phosphotransferase
   ATP + dUMP <-> ADP + dUDP  (cytosol)
   Genes: 393126.8.peg.1389

24. adenylate kinase (dUTP)
   AMP + dUTP <-> ADP + dUDP  (cytosol)
   Genes: 393126.8.peg.2706

25. Nucleoside-Diphosphate Kinase (ATP:dUDP), EC 2.7.4.6
   ATP + dUDP <-> ADP + dUTP  (cytosol)
   Genes: 393126.8.peg.2014

26. Deoxyuridine Phosphorylase, EC 2.4.2.1, 2.4.2.2, 2.4.2.3
   Deoxyuridine + phosphate <-> 2-Deoxy-D-ribose 1-phosphate + uracil  (cytosol)
   Genes: 393126.8.peg.2079 or (393126.8.peg.2039 or 393126.8.peg.1942)

27. IMP Dehydrogenase, EC 1.1.1.205
   H2O + IMP + NAD+ -> H+ + NADH + Xanthosine 5-phosphate  (cytosol)
   Genes: 393126.8.peg.2865 or 393126.8.peg.133

28. GMP Synthase, EC 6.3.5.2
   ATP + L-glutamine + H2O + Xanthosine 5-phosphate -> AMP + L-glutamate(1-) + GMP + 2 H+ + Diphosphate  (cytosol)
   Genes: 393126.8.peg.1126

29. Guanylate Kinase (GMP:ATP), EC 2.7.4.8
   ATP + GMP <-> ADP + GDP  (cytosol)
   Genes: 393126.8.peg.1913

30. guanylate kinase (GMPdATP), EC 2.7.4.8
   dATP + GMP <-> dADP + GDP  (cytosol)
   Genes: 393126.8.peg.1913

31. adenylate kinase (dATP)
   AMP + dATP <-> ADP + dADP  (cytosol)
   Genes: 393126.8.peg.2706

32. Nucleoside-Diphosphate Kinase (ATP:dADP), EC 2.7.4.6
   ATP + dADP <-> ADP + dATP  (cytosol)
   Genes: 393126.8.peg.2014

33. ATP:AMP Phosphotransferase Ec:2.7.4.11
   ATP + dAMP(2-) <-> ADP + dADP  (cytosol)
   Genes: 393126.8.peg.2706

34. 5-Nucleotidase (GMP), EC 3.1.3.5
   GMP + H2O -> Guanosine + phosphate  (cytosol)
   Genes: 393126.8.peg.131

35. 5-Nucleotidase (XMP), EC 3.1.3.5
   H2O + Xanthosine 5-phosphate -> phosphate + xanthosine  (cytosol)
   Genes: 393126.8.peg.131

36. Purine-Nucleoside Phosphorylase (Xanthosine), EC 2.4.2.-, 2.4.2.1
   phosphate + xanthosine <-> alpha-D-Ribose 1-phosphate + Xanthine  (cytosol)
   Genes: 393126.8.peg.2039 or 393126.8.peg.1942

37. Purine-Nucleoside Phosphorylase (Adenosine), EC 2.4.2.1
   Adenosine + phosphate <-> Adenine + alpha-D-Ribose 1-phosphate  (cytosol)
   Genes: 393126.8.peg.2039 or 393126.8.peg.1942

38. adenine deaminase, EC 3.5.4.2
   Adenine + H2O + H+ -> Hypoxanthine + Ammonium  (cytosol)
   Genes: 393126.8.peg.1826

39. Nucleoside-Diphosphate Kinase (ATP:GDP), EC 2.7.4.6
   ATP + GDP <-> ADP + GTP  (cytosol)
   Genes: 393126.8.peg.2014

40. Nucleoside-Diphosphate Kinase (ATP:UDP), EC 2.7.4.6
   ATP + UDP <-> ADP + UTP  (cytosol)
   Genes: 393126.8.peg.2014

41. CTP Synthase (NH3), EC 6.3.4.2
   ATP + Ammonium + UTP -> ADP + CTP + 2 H+ + phosphate  (cytosol)
   Genes: 393126.8.peg.2653

42. UTPcytidine 5-phosphotransferase
   Cytidine + UTP -> CMP + H+ + UDP  (cytosol)
   Genes: 393126.8.peg.1577

43. ribonucleoside-triphosphate reductase (UTP), EC 1.17.4.2
   Reduced thioredoxin + UTP -> dUTP + H2O + Oxidized thioredoxin  (cytosol)
   Genes: 393126.8.peg.283

44. Uridine triphosphate:AMP phosphotransferase
   AMP + UTP <-> ADP + UDP  (cytosol)
   Genes: 393126.8.peg.2706

45. 5-Nucleotidase (AMP), EC 3.1.3.5
   AMP + H2O -> Adenosine + phosphate  (cytosol)
   Genes: 393126.8.peg.131

46. Ribonucleoside-Diphosphate Reductase (ADP), EC 1.17.4.1
   ADP + Reduced thioredoxin -> dADP + H2O + Oxidized thioredoxin  (cytosol)
   Genes: 393126.8.peg.2242 or 393126.8.peg.2243

47. Ribonucleoside-Diphosphate Reductase (GDP), EC 1.17.4.1
   GDP + Reduced thioredoxin -> dGDP + H2O + Oxidized thioredoxin  (cytosol)
   Genes: 393126.8.peg.2242 or 393126.8.peg.2243

48. adenylate kinase (dGTP)
   AMP + dGTP <-> ADP + dGDP  (cytosol)
   Genes: 393126.8.peg.2706

49. Deoxyguanylate Kinase (dGMP:ATP), EC 2.7.4.12, 2.7.4.13, 2.7.4.8
   ATP + dGMP <-> ADP + dGDP  (cytosol)
   Genes: 393126.8.peg.1913

50. Nucleoside-Diphosphate Kinase (ATP:dGDP), EC 2.7.4.6
   ATP + dGDP <-> ADP + dGTP  (cytosol)
   Genes: 393126.8.peg.2014

51. Ribonucleoside-Diphosphate Reductase (UDP), EC 1.17.4.1
   Reduced thioredoxin + UDP -> dUDP + H2O + Oxidized thioredoxin  (cytosol)
   Genes: 393126.8.peg.2242 or 393126.8.peg.2243

52. ribonucleoside-triphosphate reductase (ATP), EC 1.17.4.2
   ATP + Reduced thioredoxin -> dATP + H2O + Oxidized thioredoxin  (cytosol)
   Genes: 393126.8.peg.283

53. ribonucleoside-triphosphate reductase (GTP), EC 1.17.4.2
   GTP + Reduced thioredoxin -> dGTP + H2O + Oxidized thioredoxin  (cytosol)
   Genes: 393126.8.peg.283

54. Thymidine Kinase (ATP:Thymidine), EC 2.7.1.145, 2.7.1.21
   ATP + Thymidine -> ADP + dTMP + H+  (cytosol)
   Genes: 393126.8.peg.2636

55. UMP Kinase, EC 2.7.4.14, 2.7.4.22, 2.7.4.4
   ATP + UMP <-> ADP + UDP  (cytosol)
   Genes: 393126.8.peg.1389

56. ITPcytidine 5-phosphotransferase
   Cytidine + ITP(3-) -> CMP + H+ + IDP(3-)  (cytosol)
   Genes: 393126.8.peg.2025

57. Nucleoside-Diphosphate Kinase (ATP:IDP), EC 2.7.4.6
   ATP + IDP(3-) <-> ADP + ITP(3-)  (cytosol)
   Genes: 393126.8.peg.2014

58. Deoxyadenosine Kinase, EC 2.7.1.145, 2.7.1.74, 2.7.1.76
   ATP + 2-deoxyadenosine -> ADP + dAMP(2-) + H+  (cytosol)
   Genes: 393126.8.peg.1789 and 393126.8.peg.1789

59. 5-Nucleotidase (dAMP), EC 3.1.3.5, 3.1.3.89
   dAMP(2-) + H2O -> 2-deoxyadenosine + phosphate  (cytosol)
   Genes: 393126.8.peg.131

60. 5-Nucleotidase (dGMP), EC 3.1.3.5, 3.1.3.89
   dGMP + H2O -> Deoxyguanosine + phosphate  (cytosol)
   Genes: 393126.8.peg.131

61. ATP:Deoxyguanosine 5-Phosphotransferase
   ATP + Deoxyguanosine -> ADP + dGMP + H+  (cytosol)
   Genes: 393126.8.peg.1789 and 393126.8.peg.1789

Genes: 393126.8.peg.1826, 393126.8.peg.2706, 393126.8.peg.992, 393126.8.peg.500, 393126.8.peg.2051, 393126.8.peg.57, 393126.8.peg.2653, 393126.8.peg.1577, 393126.8.peg.2025, 393126.8.peg.1789, 393126.8.peg.1913, 393126.8.peg.2800, 393126.8.peg.2636, 393126.8.peg.2079, 393126.8.peg.2039, 393126.8.peg.1942, 393126.8.peg.1126, 393126.8.peg.2865, 393126.8.peg.133, 393126.8.peg.2014, 393126.8.peg.131, 393126.8.peg.2242, 393126.8.peg.2243, 393126.8.peg.283, 393126.8.peg.1960, 393126.8.peg.1389